Butanoate metabolism in Apilactobacillus kunkeei DSM 12361 = ATCC 700308
Subsystem of Lactobacillus kunkeei DSM 12361 = ATCC 700308 (Tjmoutinho/Lactobacillus), a genome-scale metabolic model of Apilactobacillus kunkeei DSM 12361 = ATCC 700308. It holds 3 reactions and 2 genes.
The model file names no subsystems; reactions are grouped by the subsystem or pathway that their identifiers have in BiGG, VMH, KEGG or MetaCyc, so a group may be only a fragment of its pathway.

1. (R,R)-Butane-2,3-diol:NAD+ oxidoreductase (rxn02112_c), EC 1.1.1.4
   NAD + BDOH ⇌ NADH + H+ + ACTN  (cytosol)
   Genes: 1423768_._3_._peg_._70

2. (R)-Acetoin racemase (rxn02115_c), EC 5.1.2.4
   ACTN ⇌ (S)-Acetoin  (cytosol)
   Genes: 1423768_._3_._peg_._678

3. Acetoin:NAD+ oxidoreductase (rxn01685_c), EC 1.1.1.-, 1.1.1.304, 1.1.1.5
   NAD + ACTN ⇌ NADH + H+ + DTYL  (cytosol)
   Genes: 1423768_._3_._peg_._70